AGORA2 Helicobacter pylori Shi169: Glutamate metabolism
Organism: Helicobacter pylori Shi169
7 reactions and 8 genes.
Reactions are grouped by the subsystem they have in other AGORA2 strains.

1. glutamate racemase (GLUR), EC 5.1.1.3
   D-Glutamate <=> L-glutamate  (cytoplasm)
   Genes: 1163741.3.565.peg

2. ATP:L-glutamate 1-phosphotransferase (G1PT)
   ATP + L-glutamate + H+ <=> ADP + L-Glutamyl 1-phosphate  (cytoplasm)
   Genes: WP_000879994.1 or HPSH169_RS06570

3. Glutamine Synthetase (GLNS), EC 6.3.1.2
   ATP + L-glutamate + Ammonium => ADP + L-glutamine + H+ + phosphate  (cytoplasm)
   Genes: 1163741.3.526_18.peg

4. Glutamate Decarboxylase (GLUDC), EC 4.1.1.15
   L-glutamate + H+ => 4-Aminobutanoate + CO2  (cytoplasm)
   Genes: WP_001158611.1 or HPSH169_RS04975

5. glutamate dehydrogenase (NADP) (GLUDy), EC 1.4.1.4
   L-glutamate + H2O + NADP+ <=> 2-Oxoglutarate + H+ + NADPH + Ammonium  (cytoplasm)
   Genes: 1163741.3.1069_8.peg

6. 1-pyrroline-5-carboxylate dehydrogenase (P5CD), EC 1.5.1.12
   1-Pyrroline-5-carboxylate + 2 H2O + NAD+ => L-glutamate + H+ + NADH  (cytoplasm)
   Genes: HPSH169_RS00280

7. 1-pyrroline-5-carboxylate dehydrogenase (PUTA3), EC 1.5.1.12
   L-Glutamate 5-semialdehyde + H2O + NAD+ => L-glutamate + 2 H+ + NADH  (cytoplasm)
   Genes: HPSH169_RS00280